Chlorocyclohexane and chlorobenzene degradation in Lactobacillus acidophilus La-14
Subsystem of 1314884.3 (emmamglass/ProbioticsAndWomensHealth), a genome-scale metabolic model of Lactobacillus acidophilus La-14. It holds 6 reactions and 3 genes.
The model file names no subsystems; reactions are grouped by the subsystem or pathway that their identifiers have in BiGG, VMH, KEGG or MetaCyc, so a group may be only a fragment of its pathway.
The model names genes by KEGG entries, such as lai:LAC30SC_01660. These are probably homologs, not this organism's own genes.

reaction | equation | compartment | EC | gene rule | PMID
Chloroacetic acid halidohydrolase | Chloroacetic acid + H2O ⇌ Cl- + Glycolate + H+ | cytosol | 3.8.1.2, 3.8.1.3 | lai:LAC30SC_01660 or lsi:HN6_00595 | -
4-carboxymethylenebut-2-en-4-olide lactonohydrolase | trans-4-Carboxymethylenebut-2-en-4-olide + H2O ⇌ Maleylacetate + H+ | cytosol | 3.1.1.45 | llu:AKJ09_01258 | -
4-Carboxymethylenebut-2-en-4-olide lactonohydrolase | 4-Carboxymethylenebut-2-en-4-olide + H2O ⇌ H+ + Maleylacetate | cytosol | 3.1.1.45 | llu:AKJ09_01258 | -
4-carboxymethylenebut-2-en-4-olide lactonohydrolase | 2,5-Dichloro-carboxymethylenebut-2-en-4-olide + H2O → 2,5-Dichloro-4-oxohex-2-enedioate + H+ | cytosol | 3.1.1.45 | llu:AKJ09_01258 | -
2,3,5-trichlorodienelactone lactonohydrolase | 2,3,5-Trichlorodienelactone + H2O → 2,3,5-Trichloromaleylacetate + H+ | cytosol | 3.1.1.45 | llu:AKJ09_01258 | -
Protoanemonin lactonohydrolase | Protoanemonin + H2O ⇌ cis-Acetylacrylate + H+ | cytosol | 3.1.1.45 | llu:AKJ09_01258 | -